['Exchange reaction'] in an organism or community that the file does not name
Subsystem of Empty model structure (CompBtBs/COBRAxy), a genome-scale metabolic model of an organism or community that the file does not name. It holds 1 reaction.

Boundary reactions, extracellular, leaves the system: Homocarnosine.